One subsystem of TBepi2057_SEED_model (celawson87/reverseEcology), a genome-scale metabolic model of an organism or community that the file does not name: 38 reactions and 24 genes.
The model file names no subsystems; reactions are grouped by the subsystem or pathway that their identifiers have in BiGG, VMH, KEGG or MetaCyc, so a group may be only a fragment of its pathway.

1. Deoxyadenosine aminohydrolase, EC 3.5.4.4
   Deoxyadenosine + H+ + H2O -> NH3 + Deoxyinosine  (cytosol_0)
   Genes: kb|g.261663.CDS.544

2. Deoxyinosine:orthophosphate ribosyltransferase, EC 2.4.2.4
   H+ + Deoxyinosine + Phosphate <-> HYXN + deoxyribose-1-phosphate  (cytosol_0)
   Genes: kb|g.261663.CDS.542

3. IMP:pyrophosphate phosphoribosyltransferase, EC 2.4.2.8
   HYXN + PRPP -> IMP + PPi  (cytosol_0)
   Genes: kb|g.261663.CDS.439

4. IMP 1,2-hydrolase (decyclizing), EC 3.5.4.10
   IMP + H2O <-> FAICAR  (cytosol_0)
   Genes: kb|g.261663.CDS.79 and kb|g.261663.CDS.79

5. 10-Formyltetrahydrofolate:5'-phosphoribosyl-5-amino-4-, EC 2.1.2.3
   10-Formyltetrahydrofolate + AICAR <-> Tetrahydrofolate + FAICAR  (cytosol_0)
   Genes: kb|g.261663.CDS.79 and kb|g.261663.CDS.79

6. 10-Formyltetrahydrofolate:5'-phosphoribosylglycinamide, EC 2.1.2.2
   10-Formyltetrahydrofolate + GAR <-> H+ + Tetrahydrofolate + N-Formyl-GAR  (cytosol_0)
   Genes: kb|g.261663.CDS.78

7. 5'-Phosphoribosylformylglycinamide:L-glutamine amido-ligase, EC 6.3.5.3
   ATP + H2O + L-Glutamine + N-Formyl-GAR -> H+ + 5'-Phosphoribosylformylglycinamidine + Phosphate + L-Glutamate + ADP  (cytosol_0)
   Genes: kb|g.261663.CDS.50 and kb|g.261663.CDS.48 and kb|g.261663.CDS.49

8. 2-(Formamido)-N1-(5-phosphoribosyl)acetamidine cyclo-ligase, EC 6.3.3.1
   ATP + 5'-Phosphoribosylformylglycinamidine <-> H+ + Phosphate + ADP + AIR  (cytosol_0)
   Genes: kb|g.261663.CDS.45

9. IMP:NAD+ oxidoreductase, EC 1.1.1.205
   IMP + H2O + NAD <-> H+ + XMP + NADH  (cytosol_0)
   Genes: kb|g.261663.CDS.893 or kb|g.261663.CDS.729 or kb|g.261663.CDS.892

10. Xanthosine-5'-phosphate:L-glutamine amido-ligase (AMP-forming), EC 6.3.5.2
   ATP + XMP + H2O + L-Glutamine -> H+ + AMP + GMP + PPi + L-Glutamate  (cytosol_0)
   Genes: kb|g.261663.CDS.894

11. ATP:(d)GMP phosphotransferase, EC 2.7.4.8
   ATP + GMP <-> ADP + GDP  (cytosol_0)
   Genes: kb|g.261663.CDS.949

12. IMP:L-aspartate ligase (GDP-forming), EC 6.3.4.4
   IMP + L-Aspartate + GTP -> 2 H+ + Phosphate + Adenylosuccinate + GDP  (cytosol_0)
   Genes: kb|g.261663.CDS.54

13. N6-(1,2-Dicarboxyethyl)AMP AMP-lyase, EC 4.3.2.2
   Adenylosuccinate <-> AMP + Fumarate  (cytosol_0)
   Genes: kb|g.261663.CDS.52

14. 1-(5'-Phosphoribosyl)-5-amino-4-(N-succinocarboxamide)-imidazole, EC 4.3.2.2
   SAICAR <-> AICAR + Fumarate  (cytosol_0)
   Genes: kb|g.261663.CDS.52

15. inosine:orthophosphate ribosyltransferase, EC 2.4.2.15
   Inosine + H+ + Phosphate <-> Ribose 1-phosphate + HYXN  (cytosol_0)
   Genes: kb|g.261663.CDS.542

16. Xanthosine:orthophosphate ribosyltransferase, EC 2.4.2.1
   H+ + Xanthosine + Phosphate <-> Ribose 1-phosphate + XAN  (cytosol_0)
   Genes: kb|g.261663.CDS.542

17. XMP:pyrophosphate phosphoribosyltransferase, EC 2.4.2.22
   XAN + PRPP -> XMP + PPi  (cytosol_0)
   Genes: kb|g.261663.CDS.439

18. Adenosine:orthophosphate ribosyltransferase, EC 2.4.2.1
   H+ + Adenosine + Phosphate <-> Ribose 1-phosphate + Adenine  (cytosol_0)
   Genes: kb|g.261663.CDS.542

19. Deoxyadenosine:orthophosphate ribosyltransferase, EC 2.4.2.4
   Deoxyadenosine + H+ + Phosphate <-> Adenine + deoxyribose-1-phosphate  (cytosol_0)
   Genes: kb|g.261663.CDS.542

20. Deoxyguanosine:orthophosphate ribosyltransferase, EC 2.4.2.4
   H+ + Phosphate + Deoxyguanosine <-> Guanine + deoxyribose-1-phosphate  (cytosol_0)
   Genes: kb|g.261663.CDS.542

21. GMP:pyrophosphate phosphoribosyltransferase, EC 2.4.2.7
   Guanine + PRPP -> GMP + PPi  (cytosol_0)
   Genes: kb|g.261663.CDS.439

22. guanosine:orthophosphate ribosyltransferase, EC 2.4.2.15
   H+ + Phosphate + Guanosine <-> Ribose 1-phosphate + Guanine  (cytosol_0)
   Genes: kb|g.261663.CDS.542

23. ATP:nucleoside-diphosphate phosphatransferase, EC 2.7.4.6
   ATP + dADP <-> dATP + ADP  (cytosol_0)
   Genes: kb|g.261663.CDS.505

24. ATP:GTP 3'-pyrophosphotransferase, EC 2.7.6.5
   ATP + GTP <-> AMP + Guanosine 5'-triphosphate,3'-diphosphate  (cytosol_0)
   Genes: kb|g.261663.CDS.790

25. ATP:adenosine 5'-phosphotransferase, EC 2.7.1.20
   ATP + Adenosine <-> AMP + ADP  (cytosol_0)
   Genes: kb|g.261663.CDS.559

26. Adenosine aminohydrolase, EC 3.5.4.4
   H+ + H2O + Adenosine -> Inosine + NH3  (cytosol_0)
   Genes: kb|g.261663.CDS.544

27. 1-(5-Phosphoribosyl)-5-amino-4-carboxyimidazole:L-aspartate ligase, EC 6.3.2.6
   5'-Phosphoribosyl-4-carboxy-5-aminoimidazole + ATP + L-Aspartate -> 2 H+ + Phosphate + ADP + SAICAR  (cytosol_0)
   Genes: kb|g.261663.CDS.51

28. ATP:nucleoside-diphosphate phosphatransferase, EC 2.7.4.6
   ATP + IDP <-> ITP + ADP  (cytosol_0)
   Genes: kb|g.261663.CDS.505

29. 5-Phosphoribosylamine:pyrophosphate phosphoribosyltransferase, EC 2.4.2.14
   H2O + L-Glutamine + PRPP -> 5-Phosphoribosylamine + PPi + L-Glutamate  (cytosol_0)
   Genes: kb|g.261663.CDS.46

30. 5-Phospho-D-ribosylamine:glycine ligase (ADP-forming), EC 6.3.4.13
   ATP + 5-Phosphoribosylamine + Glycine -> H+ + GAR + Phosphate + ADP  (cytosol_0)
   Genes: kb|g.261663.CDS.53

31. 1-(5-Phospho-D-ribosyl)-5-amino-4-imidazolecarboxylate carboxy-lyase, EC 4.1.1.21
   5'-Phosphoribosyl-4-carboxy-5-aminoimidazole + H+ -> CO2 + AIR  (cytosol_0)
   Genes: kb|g.261663.CDS.93

32. ATP:(d)GMP phosphotransferase, EC 2.7.4.8
   dGMP + ATP <-> dGDP + ADP  (cytosol_0)
   Genes: kb|g.261663.CDS.949

33. ATP:nucleoside-diphosphate phosphatransferase, EC 2.7.4.6
   ATP + dGDP <-> dGTP + ADP  (cytosol_0)
   Genes: kb|g.261663.CDS.505

34. dGTP triphosphohydrolase, EC 3.1.5.1
   dGTP + H2O <-> H+ + Deoxyguanosine + Triphosphate  (cytosol_0)
   Genes: kb|g.261663.CDS.329

35. ATP:nucleoside-diphosphate phosphatransferase, EC 2.7.4.6
   ATP + GDP <-> GTP + ADP  (cytosol_0)
   Genes: kb|g.261663.CDS.505

36. ATP phosphohydrolase (protein-secreting), EC 3.6.3.50
   ATP + H2O -> H+ + Phosphate + ADP  (cytosol_0)
   Genes: unknown gene

37. rxn04457
   H+ + 5-Hydroxy-2-oxo-4-ureido-2,5-dihydro-1H-imidazole-5-carboxylate -> CO2 + (R)-Allantoin  (cytosol_0)
   Genes: unknown gene

38. rxn04456, EC 4.1.1.-
   H+ + 5-Hydroxy-2-oxo-4-ureido-2,5-dihydro-1H-imidazole-5-carboxylate -> Allantoin + CO2  (cytosol_0)
   Genes: unknown gene

Genes: kb|g.261663.CDS.45, kb|g.261663.CDS.542, kb|g.261663.CDS.544, kb|g.261663.CDS.79, kb|g.261663.CDS.439, kb|g.261663.CDS.505, kb|g.261663.CDS.790, kb|g.261663.CDS.559, kb|g.261663.CDS.949, kb|g.261663.CDS.52, kb|g.261663.CDS.51, kb|g.261663.CDS.50, kb|g.261663.CDS.48, kb|g.261663.CDS.49, kb|g.261663.CDS.894, kb|g.261663.CDS.46, kb|g.261663.CDS.893, kb|g.261663.CDS.729, kb|g.261663.CDS.892, kb|g.261663.CDS.93, kb|g.261663.CDS.54, kb|g.261663.CDS.78, kb|g.261663.CDS.329, kb|g.261663.CDS.53

Subsystem: Purine metabolism